One subsystem of Gut microbiome atlas model msp_0530, a genome-scale metabolic model of Dorea longicatena 2 (metagenomic species pangenome msp_0530): 7 reactions.
The model file names no subsystems; reactions are grouped by the subsystem or pathway that their identifiers have in BiGG, VMH, KEGG or MetaCyc, so a group may be only a fragment of its pathway.

1. Acetyl-CoA:acetyl-CoA C-acetyltransferase, EC 2.3.1.9, 2.3.1.16
   CoA + 3-Oxohexanoyl-CoA → Acetyl-CoA + Butyryl-CoA  (cytosol)

2. Palmitoyl-CoA hydrolase, EC 3.1.2.2, 3.1.2.22
   H2O + Palmitoyl-CoA → CoA + H+ + Palmitate  (cytosol)

3. Octanoyl-CoA:acetyl-CoA C-acyltransferase, EC 2.3.1.16
   CoA + 3-Oxodecanoyl-CoA → Acetyl-CoA + Octanoyl-CoA  (cytosol)

4. myristoyl-CoA:acetylCoA C-myristoyltransferase, EC 2.3.1.16, 2.3.1.155
   CoA + 3-Oxopalmitoyl-CoA → Acetyl-CoA + Myristoyl-CoA  (cytosol)

5. Decanoyl-CoA:acetyl-CoA C-acyltransferase, EC 2.3.1.16
   CoA + 3-Oxododecanoyl-CoA → Acetyl-CoA + Decanoyl-CoA  (cytosol)

6. Hexanoyl-CoA:acetyl-CoA C-acyltransferase, EC 2.3.1.16
   CoA + 3-Oxooctanoyl-CoA → Acetyl-CoA + Hexanoyl-CoA  (cytosol)

7. Lauroyl-CoA:acetyl-CoA C-acyltransferase, EC 2.3.1.16
   CoA + 3-Oxotetradecanoyl-CoA → Acetyl-CoA + Lauroyl-CoA  (cytosol)

Subsystem: Fatty acid elongation